G2R10 (sirno/niche_expansion_data): Glycolysis / Gluconeogenesis
Organism: an organism or community that the file does not name
22 reactions and 31 genes.
The model file names no subsystems; reactions are grouped by the subsystem or pathway that their identifiers have in BiGG, VMH, KEGG or MetaCyc, so a group may be only a fragment of its pathway.

- D-Glycerate 2-phosphate <=> H2O + Phosphoenolpyruvate in the cytosol. Enolase (EC 4.2.1.11), encoded by SEED_fig_6666666_304743_peg_3275.
- ADP + H+ + Phosphoenolpyruvate => ATP + Pyruvate in the cytosol. Pyruvate kinase (EC 2.7.1.40), encoded by SEED_fig_6666666_304743_peg_2274 or SEED_fig_6666666_304743_peg_325 or SEED_fig_6666666_304743_peg_335.
- CoA + NAD+ + Pyruvate => Acetyl-CoA + CO2 + NADH in the cytosol. Pyruvate dehydrogenase (EC 2.3.1.12), encoded by (SEED_fig_6666666_304743_peg_3093 and SEED_fig_6666666_304743_peg_3095) or (SEED_fig_6666666_304743_peg_3093 and SEED_fig_6666666_304743_peg_3094 and SEED_fig_6666666_304743_peg_3095).
- ATP + H2O + Pyruvate => AMP + 2 H+ + Phosphoenolpyruvate + Phosphate in the cytosol. Phosphoenolpyruvate synthase (EC 2.7.9.2), encoded by SEED_fig_6666666_304743_peg_4671.
- NAD+ + Dihydrolipolprotein => H+ + NADH + Lipoylprotein in the cytosol. Glycine-cleavage complex (EC 1.8.1.4), encoded by SEED_fig_6666666_304743_peg_4324.
- D-Glycerate 2-phosphate <=> 3-Phospho-D-glycerate in the cytosol. Phosphoglycerate mutase (EC 5.4.2.12), encoded by SEED_fig_6666666_304743_peg_1397 or SEED_fig_6666666_304743_peg_2127.
- 3-Phospho-D-glycerate + ATP <=> 3-Phospho-D-glyceroyl phosphate + ADP in the cytosol. Phosphoglycerate kinase (EC 2.7.2.3), encoded by SEED_fig_6666666_304743_peg_3312.
- Glyceraldehyde 3-phosphate + NAD+ + Phosphate <=> 3-Phospho-D-glyceroyl phosphate + H+ + NADH in the cytosol. Glyceraldehyde-3-phosphate dehydrogenase (EC 1.2.1.59), encoded by SEED_fig_6666666_304743_peg_1880 or SEED_fig_6666666_304743_peg_2376 or SEED_fig_6666666_304743_peg_4585.
- 3-Phospho-D-glyceroyl phosphate + H+ + NADPH => Glyceraldehyde 3-phosphate + NADP+ + Phosphate in the cytosol. Glyceraldehyde-3-phosphate dehydrogenase (NAD(P)+) (phosphorylating) (EC 1.2.1.59), encoded by SEED_fig_6666666_304743_peg_2376.
- D-Fructose 1,6-bisphosphate <=> Dihydroxyacetone phosphate + Glyceraldehyde 3-phosphate in the cytosol. Fructose-bisphosphate aldolase (EC 4.1.2.13), encoded by SEED_fig_6666666_304743_peg_3311.
- Dihydroxyacetone phosphate <=> Glyceraldehyde 3-phosphate in the cytosol. Triose-phosphate isomerase (EC 5.3.1.1), encoded by SEED_fig_6666666_304743_peg_4295.
- D-Fructose 1,6-bisphosphate + H2O => D-Fructose 6-phosphate + Phosphate in the cytosol. Fructose-bisphosphatase (EC 3.1.3.11), encoded by SEED_fig_6666666_304743_peg_4230 or SEED_fig_6666666_304743_peg_4300.
- ATP + D-Fructose 6-phosphate => ADP + D-Fructose 1,6-bisphosphate + H+ in the cytosol. Phosphofructokinase (EC 2.7.1.11), encoded by SEED_fig_6666666_304743_peg_4294.
- D-Glucose 6-phosphate <=> D-Fructose 6-phosphate in the cytosol. Glucose-6-phosphate isomerase (EC 5.3.1.9), encoded by SEED_fig_6666666_304743_peg_2162.
- D-Glucose 6-phosphate + H2O => D-Glucose + Phosphate in the cytosol. Glucose-6-phosphate phosphatase (EC 3.1.3.9), encoded by SEED_fig_6666666_304743_peg_3146.
- ATP + D-Glucose => ADP + D-Glucose 6-phosphate + H+ in the cytosol. Hexokinase (D-glucose:ATP) (EC 2.7.1.2), encoded by SEED_fig_6666666_304743_peg_1585 or SEED_fig_6666666_304743_peg_324.
- Glycogen => Branching glycogen in the cytosol. 1,4-alpha-glucan branching enzyme (glycogen -> bglycogen) (EC 2.4.1.18), encoded by SEED_fig_6666666_304743_peg_1349.
- Branching glycogen + Phosphate => D-Glucose 1-phosphate in the cytosol. Glycogen phosphorylase (EC 2.4.1.1), encoded by SEED_fig_6666666_304743_peg_1351.
- ATP + D-Glucose 1-phosphate + H+ => ADPglucose + Diphosphate in the cytosol. Glucose-1-phosphate adenylyltransferase (EC 2.7.7.27), encoded by SEED_fig_6666666_304743_peg_1192 or SEED_fig_6666666_304743_peg_280.
- ADPglucose => ADP + Glycogen + H+ in the cytosol. Glycogen synthase (ADPGlc) (EC 2.4.1.21), encoded by SEED_fig_6666666_304743_peg_1442 or SEED_fig_6666666_304743_peg_279.
- Glycogen + Phosphate => D-Glucose 1-phosphate in the cytosol. Glycogen phosphorylase, encoded by SEED_fig_6666666_304743_peg_1349 or SEED_fig_6666666_304743_peg_1351.
- Branching glycogen => Glycogen in the cytosol. Glycogen debranching enzyme (bglycogen -> glycogen) (EC 2.4.1.18), encoded by SEED_fig_6666666_304743_peg_3654.